One subsystem of AGORA2 Salmonella enterica subsp enterica serovar Typhi str BL196, a genome-scale metabolic model of Salmonella enterica subsp enterica serovar Typhi str BL196, version 2.01: 15 reactions and 33 genes.

1. 2-Hydroxy-3-oxoadipate glyoxylate-lyase (carboxylating)
   2-Hydroxy-3-oxoadipate + CO2 <=> 2-Oxoglutarate + glyoxylate + H+  (cytosol)
   Genes: STBL196_RS0104795

2. glyoxalate carboligase, EC 4.1.1.47
   2 glyoxylate + H+ => 2-Hydroxy-3-oxopropanoate + CO2  (cytosol)
   Genes: STBL196_RS0107475 or WP_001096863.1
   MetaNetX MNXR2736

3. hydroxypyruvate isomerase, EC 5.3.1.22
   3-hydroxypyruvate <=> 2-Hydroxy-3-oxopropanoate  (cytosol)
   Genes: WP_000943597.1 or STBL196_RS0102665 or STBL196_RS0107470 or WP_001136884.1
   MetaNetX MNXR3014

4. tartronate semialdehyde reductase irreversible
   2-Hydroxy-3-oxopropanoate + H+ + NADH => D-glycerate + NAD+  (cytosol)
   Genes: (STBL196_RS0117085 or STBL196_RS0107465 or WP_000178103.1 or WP_000765818.1) or (WP_000765818.1 or WP_000178103.1 or STBL196_RS0107465 or STBL196_RS0117085)

5. Glycerate Kinase, EC 2.7.1.165, 2.7.1.31
   ATP + D-glycerate => D-Glycerate 2-phosphate + ADP + H+  (cytosol)
   Genes: STBL196_RS0124010
   KEGG R08572; MetaNetX MNXR100329

6. tartronate semialdehyde reductase, NADP, EC 1.1.1.60
   2-Hydroxy-3-oxopropanoate + H+ + NADPH <=> D-glycerate + NADP+  (cytosol)
   Genes: (STBL196_RS0117085 or STBL196_RS0107465 or WP_000765818.1 or WP_000178103.1) or (STBL196_RS0107465 or WP_000765818.1 or WP_000178103.1 or STBL196_RS0117085)
   MetaNetX MNXR6034

7. Glyoxylate Oxidase
   glyoxylate + H2O + NAD+ => 2 H+ + NADH + oxalate(2-)  (cytosol)
   Genes: WP_001075647.1 or WP_000153505.1 or STBL196_RS0111505 or WP_000183998.1 or WP_001097666.1
   MetaNetX MNXR100304

8. Glyoxylate synthase, reversible, EC 2.3.3.9
   CoA + H+ + L-malate <=> Acetyl-CoA + glyoxylate + H2O  (cytosol)
   Genes: 1156917.3.4114_44.peg
   MetaNetX MNXR3388

9. formamidase, EC 3.5.1.49
   Formamide + H2O => Formate + Ammonium  (cytosol)

10. Formate Dehydrogenase, EC 1.2.1.2
   Formate + NAD+ => CO2 + NADH  (cytosol)
   Genes: (STBL196_RS0110400 or STBL196_RS0110395) or STBL196_RS0110385 or STBL196_RS0110390 or STBL196_RS0110405
   Rhea 15988; KEGG R00519; MetaNetX MNXR99475

11. lacaldehyde reductase (S-propane-1,2-diol forming), EC 1.1.1.77
   H+ + (S)-lactaldehyde + NADH <=> (S)-propane-1,2-diol + NAD+  (cytosol)
   Genes: (WP_000013573.1 or WP_000009255.1 or STBL196_RS0102320) or (WP_000009255.1 or STBL196_RS0102320 or WP_000013573.1)
   Rhea 15936; KEGG R02258; MetaNetX MNXR95714

12. Phosphoglycolate Phosphatase, EC 3.1.3.18
   2-phosphonatoglycolate(3-) + H2O => glycolate + phosphate  (cytosol)
   Genes: STBL196_RS0115035 or WP_001038041.1
   MetaNetX MNXR4193

13. Glycolate oxidase, EC 1.1.3.15
   glycolate + O2 => glyoxylate + Hydrogen peroxide  (cytosol)
   Genes: WP_000848085.1
   Rhea 25314; KEGG R00475; MetaNetX MNXR100338

14. L(+)-tartrate dehydratase, EC 4.2.1.32
   L-tartrate => H2O + Oxaloacetate  (cytosol)
   Genes: STBL196_RS0122795 or (STBL196_RS0122800 or STBL196_RS24760)
   MetaNetX MNXR8544

15. (R,R)-Tartrate epimerase
   L-tartrate <=> meso-Tartrate  (cytosol)
   Genes: WP_000770936.1

Subsystem: Glyoxylate and dicarboxylate metabolism